Arginine and proline metabolism in Clostridium botulinum A2 str Kyoto
Subsystem of AGORA2 Clostridium botulinum A2 str Kyoto, a genome-scale metabolic model of Clostridium botulinum A2 str Kyoto, version 2.01. It holds 32 reactions and 58 genes.

1. 1-Pyrroline-4-hydroxy-2-carboxylate aminohydrolase (decyclizing), EC 3.5.4.22
   1-Pyrroline-4-hydroxy-2-carboxylate + H2O + H+ <-> 2,5-Dioxopentanoate + Ammonium  (cytosol)
   Genes: CLM_RS15395
   MetaNetX MNXR93752

2. 5-deoxyadenosine nuclosidase
   5-Deoxyadenosine + H2O -> 5-deoxyribose + Adenine  (cytosol)

3. Adenosylmethionine Decarboxylase, EC 4.1.1.50
   S-Adenosyl-L-methionine + H+ -> S-Adenosylmethioninamine + CO2  (cytosol)
   Genes: CLM_RS18060
   Rhea 15984; KEGG R00178; MetaNetX MNXR95455

4. amidase, EC 3.5.1.4
   4-Guanidinobutanamide + H2O -> 4-Guanidinobutanoate + Ammonium  (cytosol)
   Genes: CLM_RS09355
   MetaNetX MNXR81677

5. L-Arginine:glycine amidinotransferase
   4-Aminobutanoate + L-arginine <-> 4-Guanidinobutanoate + Ornithine  (cytosol)
   Genes: CLM_RS06850 or CLM_RS11210 or WP_012705190.1 or WP_012705215.1 or WP_003362988.1 or CLM_RS18370

6. ornithine cyclodeaminase, EC 4.3.1.12
   Ornithine -> Ammonium + L-proline  (cytosol)
   Genes: 536232.3.2729.peg
   MetaNetX MNXR83536

7. L-ProlineNADP+ 5-oxidoreductase, EC 1.5.1.2
   NADP+ + L-proline <-> 1-Pyrroline-5-carboxylate + 2 H+ + NADPH  (cytosol)
   Genes: WP_003357459.1 or CLM_RS16990
   MetaNetX MNXR7299

8. L-ProlineNAD+ 5-Oxidoreductase, EC 1.5.1.2, 1.5.99.8
   NAD+ + L-proline -> 1-Pyrroline-5-carboxylate + 2 H+ + NADH  (cytosol)
   Genes: WP_003357459.1 or CLM_RS16990
   Rhea 14108; KEGG R01248; MetaNetX MNXR102303

9. proline racemase, EC 5.1.1.4
   L-proline <-> D-proline  (cytosol)
   Genes: CLM_RS13045 or WP_003393245.1
   MetaNetX MNXR5681

10. 5-Aminopentanoate:lipoate oxidoreductase (cyclizing), EC 1.4.1.12, 1.21.4.1
   5-Aminopentanoate + Lipoate <-> dihydrolipoate + H+ + D-proline  (cytosol)
   Genes: (CLM_RS12975 or CLM_RS13060 or CLM_RS12970 or CLM_RS13065) or (CLM_RS12985 or CLM_RS13120 or CLM_RS13075 or CLM_RS13055 or CLM_RS13090) or (CLM_RS13055 or CLM_RS13075 or CLM_RS13120 or CLM_RS12985 or CLM_RS13090)
   MetaNetX MNXR7652

11. D-proline reductase, EC 1.21.4.1
   H+ + NADH + D-proline -> 5-Aminopentanoate + NAD+  (cytosol)

12. ornithine transaminase, EC 2.6.1.13
   2-Oxoglutarate + Ornithine -> L-Glutamate 5-semialdehyde + L-glutamate  (cytosol)
   MetaNetX MNXR32050

13. amidase, EC 3.5.1.4
   H2O + 2-Phenylacetamide -> Ammonium + phenylacetate  (cytosol)
   Genes: CLM_RS09355
   MetaNetX MNXR81678

14. amidase, EC 3.5.1.4
   Acetamide + H2O -> Acetate + Ammonium  (cytosol)
   Genes: CLM_RS09355
   MetaNetX MNXR81680

15. amidase, EC 3.5.1.4
   Acrylamide + H2O -> acrylate + Ammonium  (cytosol)
   Genes: CLM_RS09355
   MetaNetX MNXR81681

16. Arginine deiminase, EC 3.5.3.6
   L-arginine + H2O -> L-citrulline + Ammonium  (cytosol)
   Genes: (WP_003385506.1 or CLM_RS08620 or WP_003355831.1 or CLM_RS00455) or (WP_003355831.1 or CLM_RS08620 or WP_003385506.1 or CLM_RS00455)
   MetaNetX MNXR81722

17. arginine decarboxylase, EC 4.1.1.19
   L-arginine + H+ -> agmatinium(2+) + CO2  (cytosol)
   Genes: WP_003357785.1 or CLM_RS16650
   MetaNetX MNXR778

18. Agmantine deiminase, EC 3.5.3.12
   agmatinium(2+) + H2O -> N-Carbamoylputrescine + Ammonium  (cytosol)
   Genes: CLM_RS04805
   MetaNetX MNXR81576

19. Carbamate kinase, EC 2.7.2.2
   ATP + CO2 + Ammonium <-> ADP + Carbamoyl phosphate + 2 H+  (cytosol)
   Genes: WP_011986908.1 or CLM_RS13665
   MetaNetX MNXR81878

20. N-acetylornithine carbamoyltransferase, EC 2.1.3.9
   N(2)-acetyl-L-ornithine + Carbamoyl phosphate -> N-Acetyl-L-citrulline + phosphate  (cytosol)
   Genes: WP_003357497.1 or WP_003360270.1
   MetaNetX MNXR8742

21. Creatinine iminohydrolase
   creatinine + H2O + H+ <-> N-Methylhydantoin + Ammonium  (cytosol)
   Genes: CLM_RS15385

22. L-Erythro-4-Hydroxyglutamate:2-Oxoglutarate Aminotransferase, EC 2.6.1.1
   2-Oxoglutarate + erythro-4-hydroxy-L-glutamate(1-) -> 4-hydroxy-2-oxoglutarate(2-) + L-glutamate  (cytosol)
   Genes: WP_012705180.1 or CLM_RS05795 or WP_004440235.1 or CLM_RS04725 or CLM_RS05470 or WP_003358889.1 or CLM_RS10665 or WP_012704310.1 or CLM_RS12640 or WP_003357247.1 or CLM_RS09270 or CLM_RS10580 or WP_012703763.1
   MetaNetX MNXR33771

23. 2-dehydro-3-deoxy-phosphogluconate aldolase, EC 4.1.2.14
   4-hydroxy-2-oxoglutarate(2-) <-> glyoxylate + Pyruvate  (cytosol)
   Genes: (CLM_RS01640 and CLM_RS01640) or CLM_RS01640
   MetaNetX MNXR1487

24. gamma-glutamyl-gamma aminobutyric acid dehydrogenase, EC 1.2.1.-
   gamma-glutamyl-gamma-butyraldehyde + H2O + NADP+ <-> gamma-glutamyl-gamma aminobutyric acid + 2 H+ + NADPH  (cytosol)
   Genes: CLM_RS16845 or WP_003357473.1
   MetaNetX MNXR2598

25. Gamma-glutamyl-gamma aminobutyric acid dehydrogenase, NAD, EC 1.2.1.-
   gamma-glutamyl-gamma-butyraldehyde + H2O + NAD+ <-> gamma-glutamyl-gamma aminobutyric acid + 2 H+ + NADH  (cytosol)
   Genes: WP_003357473.1 or CLM_RS16845
   MetaNetX MNXR85589

26. S-Adenosyl-L-methionine:[myelin-basic-protein]-arginine N-omega methyltransferase
   S-Adenosyl-L-methionine + [Myeline basic protein] L-arginine <-> S-Adenosyl-L-homocysteine + H+ + [Myeline basic protein] N(omega)-methyl-L-arginine  (cytosol)
   Genes: WP_012705701.1

27. methylthioadenosine nucleosidase, EC 3.2.2.16
   5-Methylthioadenosine + H2O -> 5-Methylthio-D-ribose + Adenine  (cytosol)
   Genes: CLM_RS08065 and CLM_RS08065
   MetaNetX MNXR3638

28. 5-methylthioribose kinase, EC 2.7.1.100
   5-Methylthio-D-ribose + ATP -> 5-Methylthio-5-deoxy-D-ribose 1-phosphate + ADP + H+  (cytosol)
   Genes: CLM_RS06715 or WP_012705346.1
   MetaNetX MNXR3651

29. 5-Methylthioribose-1-Phosphate Isomerase, EC 5.3.1.23
   5-Methylthio-5-deoxy-D-ribose 1-phosphate <-> 5-Methylthio-5-deoxy-D-ribulose 1-phosphate  (cytosol)
   Genes: WP_012705082.1 or CLM_RS06720
   Rhea 19992; KEGG R04420; MetaNetX MNXR101759

30. Spermidine:putrescine 4-aminobutyltransferase
   Putrescine + Spermidine <-> trimethylenediaminium + Homospermidine  (cytosol)
   Genes: WP_012704449.1

31. Succinylarginine dihydrolase, EC 2.6.1.69
   2 H2O + 2 H+ + N2-Succinyl-L-arginine -> CO2 + 2 Ammonium + N2-Succinyl-L-ornithine  (cytosol)
   Genes: WP_003385506.1 or CLM_RS08620 or WP_003355831.1 or CLM_RS00455
   MetaNetX MNXR84149

32. urease, EC 3.5.1.5
   H2O + 2 H+ + Urea -> CO2 + 2 Ammonium  (cytosol)
   MetaNetX MNXR84402

Genes: CLM_RS15395, CLM_RS12975, CLM_RS13060, CLM_RS12970, CLM_RS13065, CLM_RS12985, CLM_RS13120, CLM_RS13075, CLM_RS13055, CLM_RS13090, WP_003357497.1, WP_003360270.1, CLM_RS18060, CLM_RS04805, CLM_RS09355, CLM_RS06850, CLM_RS11210, WP_012705190.1, WP_012705215.1, WP_003362988.1, CLM_RS18370, WP_003385506.1, CLM_RS08620, WP_003355831.1, CLM_RS00455, WP_003357785.1, CLM_RS16650, WP_011986908.1, CLM_RS13665, CLM_RS15385, CLM_RS01640, WP_012705180.1, CLM_RS05795, WP_004440235.1, CLM_RS04725, CLM_RS05470, WP_003358889.1, CLM_RS10665, WP_012704310.1, CLM_RS12640, WP_003357247.1, CLM_RS09270, CLM_RS10580, WP_012703763.1, CLM_RS16845, WP_003357473.1, WP_012705701.1, CLM_RS08065, WP_012705082.1, CLM_RS06720, CLM_RS06715, WP_012705346.1, 536232.3.2729.peg, WP_003357459.1, CLM_RS16990, CLM_RS13045, WP_003393245.1, WP_012704449.1